De Novo Triacylglycerol Biosynthesis TG(18:3(9Z,12Z,15Z)/22:5(7Z,10Z,13Z,16Z,19Z)/22:6(4Z,7Z,10Z,13Z,16Z,19Z)) (SMP0091276, PW092296)

Organism: Rattus norvegicus
Category: Metabolic

Summary:
A triglyceride (TG, triacylglycerol, TAG, or triacylglyceride) is an ester derived from glycerol and three fatty acids. Triglycerides are the main constituents of body fat in humans and other animals, as well as vegetable fat. They are also present in the blood to enable the bidirectional transference of adipose fat and blood glucose from the liver, and are a major component of human skin oils (Wikipedia). De novo biosynthesis of triglycerides is also known as the phosphatidic acid pathway, and it is mainly associated with the liver and adipose tissue. All membrane-localized enzymes are coloured dark green in the image. First, dihydroxyacetone phosphate (or glycerone phosphate) from glycolysis is used by the cytosolic enzyme glycerol-3-phosphate dehydrogenase [NAD(+)] to synthesize sn-glycerol 3-phosphate. Second, the mitochondrial outer membrane enzyme glycerol-3-phosphate acyltransferase esterifies an acyl-group to the sn-1 position of sn-glycerol 3-phosphate to form 1-acyl-sn-glycerol 3-phosphate (lysophosphatidic acid or LPA). The next three steps are localized to the endoplasmic reticulum membrane. The enzyme 1-acyl-sn-glycerol-3-phosphate acyltransferase converts LPA into phosphatidic acid (1,2-diacyl-sn-glycerol 3-phosphate) by esterifying an acyl-group to the sn-2 position of the glycerol backbone. Next, magnesium-dependent phosphatidate phosphatase catalyzes the conversion of phosphatidic acid into diacylglycerol. Last, the enzyme diacylglycerol O-acyltransferase synthesizes triacylglycerol from diacylglycerol and a fatty acyl-CoA.

Steps:
1. NADH + Dihydroxyacetone phosphate + Hydrogen Ion => NAD + Glycerol 3-phosphate; catalysed by Glycerol-3-phosphate dehydrogenase [NAD(+)], cytoplasmic (Gpd1l)
2. alpha-Linolenoyl-CoA + Glycerol 3-phosphate => Coenzyme A + LPA(18:3(9Z,12Z,15Z)/0:0); catalysed by Glycerol-3-phosphate acyltransferase 2, mitochondrial (Gpat2)
3. Transport: LPA(18:3(9Z,12Z,15Z)/0:0) [Mitochondrial Outer Membrane] => LPA(18:3(9Z,12Z,15Z)/0:0) [Endoplasmic Reticulum Membrane]
4. Clupanodonoyl-CoA + LPA(18:3(9Z,12Z,15Z)/0:0) => Coenzyme A + PA(18:3(9Z,12Z,15Z)/22:5(7Z,10Z,13Z,16Z,19Z)); catalysed by 1-acylglycerol-3-phosphate O-acyltransferase 1
5. Water + PA(18:3(9Z,12Z,15Z)/22:5(7Z,10Z,13Z,16Z,19Z)) => DG(18:3(9Z,12Z,15Z)/22:5(7Z,10Z,13Z,16Z,19Z)/0:0) + Phosphate; catalysed by Lipin 2
6. Docosahexaenoyl-CoA + DG(18:3(9Z,12Z,15Z)/22:5(7Z,10Z,13Z,16Z,19Z)/0:0) => Coenzyme A + TG(18:3(9Z,12Z,15Z)/22:5(7Z,10Z,13Z,16Z,19Z)/22:6(4Z,7Z,10Z,13Z,16Z,19Z)); catalysed by Diacylglycerol O-acyltransferase (Dgat1)

Linked pathways:
Glycolysis via Dihydroxyacetone phosphate

Proteins:
Glycerol-3-phosphate dehydrogenase [NAD(+)] (Gpd1l, D3ZAP9); Glycerol-3-phosphate acyltransferase 2, mitochondrial (Gpat2, D3ZI76); 1-acylglycerol-3-phosphate O-acyltransferase 1; Lipin 2; Diacylglycerol O-acyltransferase 1 (Dgat1, Q9ERM3)

Metabolites:
Clupanodonoyl-CoA; Coenzyme A; DG(18:3(9Z,12Z,15Z)/22:5(7Z,10Z,13Z,16Z,19Z)/0:0); Dihydroxyacetone phosphate; Docosahexaenoyl-CoA; Glycerol 3-phosphate; Hydrogen Ion; LPA(18:3(9Z,12Z,15Z)/0:0); NAD; NADH; PA(18:3(9Z,12Z,15Z)/22:5(7Z,10Z,13Z,16Z,19Z)); Phosphate; TG(18:3(9Z,12Z,15Z)/22:5(7Z,10Z,13Z,16Z,19Z)/22:6(4Z,7Z,10Z,13Z,16Z,19Z)); Water; alpha-Linolenoyl-CoA